AGORA2 Enterococcus faecium H17243: Nucleotide salvage pathway
Organism: Enterococcus faecium H17243
4 reactions and 6 genes.

1. Adenine Phosphoribosyltransferase, EC 2.4.2.7, 2.4.2.8
   Adenine + 5-Phospho-alpha-D-ribose 1-diphosphate → AMP + Diphosphate  (cytosol)
   Genes: SI7_RS09855 or SI7_RS10600 or SI7_RS16140

2. Guanine Phosphoribosyltransferase, EC 2.4.2.22, 2.4.2.7, 2.4.2.8
   Guanine + 5-Phospho-alpha-D-ribose 1-diphosphate → GMP + Diphosphate  (cytosol)
   Genes: SI7_RS10625

3. Hypoxanthine Phosphoribosyltransferase (Hypoxanthine), EC 2.4.2.8
   Hypoxanthine + 5-Phospho-alpha-D-ribose 1-diphosphate → IMP + Diphosphate  (cytosol)
   Genes: SI7_RS10625

4. uracil phosphoribosyltransferase, EC 2.4.2.9
   5-Phospho-alpha-D-ribose 1-diphosphate + uracil → Diphosphate + UMP  (cytosol)
   Genes: (SI7_RS16340 or SI7_RS14120) and SI7_RS16340